Roseibacterium-elongatum (paromita98/RECONSTRUCTION-OF-GENOME-SCALE-METABOLIC-MODEL): 4-aminobutanoate degradation III
Organism: Roseicyclus elongatus
4 reactions and 8 genes.

1. Succinate-semialdehyde:NAD+ oxidoreductase (rxn00508_c0), EC 1.2.1.24
   H2O + NAD + 4-Oxobutanoate -> 2 H+ + NADH + Succinate  (cytosol)
   Genes: NZ_CP004372_1_1262271_1260901 or NZ_CP004372_1_2198498_2197077 or NZ_CP004372_1_3537397_3536012 or NZ_CP004372_1_561563_560139 or NZ_CP004372_1_776110_774680

2. Succinate-semialdehyde:NADP+ oxidoreductase (rxn00509_c0), EC 1.2.1.79
   H2O + NADP + 4-Oxobutanoate -> 2 H+ + NADPH + Succinate  (cytosol)
   Genes: NZ_CP004372_1_1262262_1260847 or NZ_CP004372_1_1632638_1631514 or NZ_CP004372_1_2198498_2197077 or NZ_CP004372_1_3537397_3536009 or NZ_CP004372_1_561563_560139 or NZ_CP004372_1_776110_774680

3. 4-hydroxybutanoate:NADP+ oxidoreductase (rxn38971_c0), EC 1.2.1.16
   H+ + NADPH + 4-Oxobutanoate -> NADP + 4-Hydroxybutanoate  (cytosol)
   Genes: NZ_CP004372_1_1262271_1260901 or NZ_CP004372_1_2198498_2197077

4. 4-Hydroxybutanoate:NAD+ oxidoreductase (rxn38972_c0), EC 1.2.1.16
   H+ + NADH + 4-Oxobutanoate <-> NAD + 4-Hydroxybutanoate  (cytosol)
   Genes: NZ_CP004372_1_1262271_1260901 or NZ_CP004372_1_2198498_2197077